Biosynthesis of amino acids - Legionella pneumophila subsp. pneumophila HL06041035 (serogroup 1)
KEGG pathway lph01230
Organism: Legionella pneumophila subsp. pneumophila HL06041035 (serogroup 1) (Prokaryotes > Bacteria > other Gammaproteobacteria > Legionella)
Derived from the reference map by orthology, which does not show that the pathway is active here.
Class: Pathway map

## Lysine biosynthesis, succinyl-DAP pathway, aspartate => lysine (module M00016, complete in this genome)
1. L-Aspartate => 4-Phospho-L-aspartate. ATP + L-Aspartate <=> ADP + 4-Phospho-L-aspartate (R00480, EC 2.7.2.4). Catalysed by bifunctional diaminopimelate decarboxylase / aspartate kinase: lysAC (LPV_2082).
2. 4-Phospho-L-aspartate => L-Aspartate 4-semialdehyde. L-Aspartate 4-semialdehyde + Orthophosphate + NADP+ <=> 4-Phospho-L-aspartate + NADPH + H+ (R02291, EC 1.2.1.11). Catalysed by aspartate-semialdehyde dehydrogenase: asd (LPV_2569).
3. L-Aspartate 4-semialdehyde => (2S,4S)-4-Hydroxy-2,3,4,5-tetrahydrodipicolinate. L-Aspartate 4-semialdehyde + Pyruvate <=> (2S,4S)-4-Hydroxy-2,3,4,5-tetrahydrodipicolinate + H2O (R10147, EC 4.3.3.7). Catalysed by 4-hydroxy-tetrahydrodipicolinate synthase: dapA (LPV_2582).
4. (2S,4S)-4-Hydroxy-2,3,4,5-tetrahydrodipicolinate => 2,3,4,5-Tetrahydrodipicolinate. 2,3,4,5-Tetrahydrodipicolinate + NAD+ + H2O <=> (2S,4S)-4-Hydroxy-2,3,4,5-tetrahydrodipicolinate + NADH + H+ (R04198, EC 1.17.1.8). Catalysed by 4-hydroxy-tetrahydrodipicolinate reductase: dapB (LPV_0149). Alternatively: 2,3,4,5-Tetrahydrodipicolinate + NADP+ + H2O <=> (2S,4S)-4-Hydroxy-2,3,4,5-tetrahydrodipicolinate + NADPH + H+ (R04199, EC 1.17.1.8). Catalysed by 4-hydroxy-tetrahydrodipicolinate reductase: dapB.
5. 2,3,4,5-Tetrahydrodipicolinate => N-Succinyl-2-L-amino-6-oxoheptanedioate. Succinyl-CoA + 2,3,4,5-Tetrahydrodipicolinate + H2O <=> CoA + N-Succinyl-2-L-amino-6-oxoheptanedioate (R04365, EC 2.3.1.117). Catalysed by 2,3,4,5-tetrahydropyridine-2,6-dicarboxylate N-succinyltransferase: dapD (LPV_1021).
6. N-Succinyl-2-L-amino-6-oxoheptanedioate => N-Succinyl-LL-2,6-diaminoheptanedioate. N-Succinyl-LL-2,6-diaminoheptanedioate + 2-Oxoglutarate <=> N-Succinyl-2-L-amino-6-oxoheptanedioate + L-Glutamate (R04475, EC 2.6.1.17). Catalysed by acetylornithine/N-succinyldiaminopimelate aminotransferase: argD (LPV_3355).
7. N-Succinyl-LL-2,6-diaminoheptanedioate => LL-2,6-Diaminoheptanedioate. N-Succinyl-LL-2,6-diaminoheptanedioate + H2O <=> Succinate + LL-2,6-Diaminoheptanedioate (R02734, EC 3.5.1.18). Catalysed by succinyl-diaminopimelate desuccinylase: dapE (LPV_1020).
8. LL-2,6-Diaminoheptanedioate <=> meso-2,6-Diaminoheptanedioate (R02735, EC 5.1.1.7). Catalysed by diaminopimelate epimerase: dapF (LPV_0460).
9. meso-2,6-Diaminoheptanedioate => L-Lysine. meso-2,6-Diaminoheptanedioate <=> L-Lysine + CO2 (R00451, EC 4.1.1.20). Catalysed by bifunctional diaminopimelate decarboxylase / aspartate kinase: lysAC.

## Histidine biosynthesis, PRPP => histidine (module M00026, complete in this genome)
1. 5-Phospho-alpha-D-ribose 1-diphosphate => 1-(5-Phospho-D-ribosyl)-ATP. 1-(5-Phospho-D-ribosyl)-ATP + Diphosphate <=> ATP + 5-Phospho-alpha-D-ribose 1-diphosphate (R01071, EC 2.4.2.17). Catalysed by ATP phosphoribosyltransferase: hisG (LPV_1356).
2. 1-(5-Phospho-D-ribosyl)-ATP => Phosphoribosyl-AMP. 1-(5-Phospho-D-ribosyl)-ATP + H2O <=> Phosphoribosyl-AMP + Diphosphate (R04035, EC 3.6.1.31). Catalysed by phosphoribosyl-AMP cyclohydrolase / phosphoribosyl-ATP pyrophosphohydrolase: hisI (LPV_1349).
3. Phosphoribosyl-AMP => 5-(5-Phospho-D-ribosylaminoformimino)-1-(5-phosphoribosyl)-imidazole-4-carboxamide. Phosphoribosyl-AMP + H2O <=> 5-(5-Phospho-D-ribosylaminoformimino)-1-(5-phosphoribosyl)-imidazole-4-carboxamide (R04037, EC 3.5.4.19). Catalysed by phosphoribosyl-AMP cyclohydrolase / phosphoribosyl-ATP pyrophosphohydrolase: hisI.
4. 5-(5-Phospho-D-ribosylaminoformimino)-1-(5-phosphoribosyl)-imidazole-4-carboxamide <=> N-(5'-Phospho-D-1'-ribulosylformimino)-5-amino-1-(5''-phospho-D-ribosyl)-4-imidazolecarboxamide (R04640, EC 5.3.1.16). Catalysed by phosphoribosylformimino-5-aminoimidazole carboxamide ribotide isomerase: hisA (LPV_1351).
5. N-(5'-Phospho-D-1'-ribulosylformimino)-5-amino-1-(5''-phospho-D-ribosyl)-4-imidazolecarboxamide => D-erythro-1-(Imidazol-4-yl)glycerol 3-phosphate. N-(5'-Phospho-D-1'-ribulosylformimino)-5-amino-1-(5''-phospho-D-ribosyl)-4-imidazolecarboxamide + L-Glutamine <=> D-erythro-1-(Imidazol-4-yl)glycerol 3-phosphate + 1-(5'-Phosphoribosyl)-5-amino-4-imidazolecarboxamide + L-Glutamate (R04558, EC 4.3.2.10). Catalysed by imidazole glycerol-phosphate synthase subunit HisF: hisF (LPV_0875), hisF (LPV_1350); imidazole glycerol-phosphate synthase subunit HisH: hisH (LPV_0876), hisH (LPV_1352).
6. D-erythro-1-(Imidazol-4-yl)glycerol 3-phosphate => 3-(Imidazol-4-yl)-2-oxopropyl phosphate. D-erythro-1-(Imidazol-4-yl)glycerol 3-phosphate <=> 3-(Imidazol-4-yl)-2-oxopropyl phosphate + H2O (R03457, EC 4.2.1.19). Catalysed by imidazoleglycerol-phosphate dehydratase / histidinol-phosphatase: hisB (LPV_1353).
7. 3-(Imidazol-4-yl)-2-oxopropyl phosphate => L-Histidinol phosphate. L-Histidinol phosphate + 2-Oxoglutarate <=> 3-(Imidazol-4-yl)-2-oxopropyl phosphate + L-Glutamate (R03243, EC 2.6.1.9). Catalysed by histidinol-phosphate aminotransferase: hisC (LPV_1354), hisC (LPV_2300).
8. L-Histidinol phosphate => L-Histidinol. L-Histidinol phosphate + H2O <=> L-Histidinol + Orthophosphate (R03013, EC 3.1.3.15). Catalysed by imidazoleglycerol-phosphate dehydratase / histidinol-phosphatase: hisB.
9. L-Histidinol => L-Histidinal. L-Histidinol + NAD+ <=> L-Histidinal + NADH + H+ (R03012, EC 1.1.1.23). Catalysed by histidinol dehydrogenase: hisD (LPV_1355).
10. L-Histidinal => L-Histidine. L-Histidinal + H2O + NAD+ <=> L-Histidine + NADH + H+ (R01163, EC 1.1.1.23). Catalysed by histidinol dehydrogenase: hisD.

## Shikimate pathway, phosphoenolpyruvate + erythrose-4P => chorismate (module M00022, complete in this genome)
1. Phosphoenolpyruvate + D-Erythrose 4-phosphate => 2-Dehydro-3-deoxy-D-arabino-heptonate 7-phosphate. Phosphoenolpyruvate + D-Erythrose 4-phosphate + H2O <=> 2-Dehydro-3-deoxy-D-arabino-heptonate 7-phosphate + Orthophosphate (R01826, EC 2.5.1.54). Catalysed by 3-deoxy-7-phosphoheptulonate synthase: aroH (LPV_0079), dhs (LPV_2331), aroF (LPV_2865).
2. 2-Dehydro-3-deoxy-D-arabino-heptonate 7-phosphate => 3-Dehydroquinate. 2-Dehydro-3-deoxy-D-arabino-heptonate 7-phosphate <=> 3-Dehydroquinate + Orthophosphate (R03083, EC 4.2.3.4). Catalysed by 3-dehydroquinate synthase: aroB (LPV_1070).
3. 3-Dehydroquinate => 3-Dehydroshikimate. 3-Dehydroquinate <=> 3-Dehydroshikimate + H2O (R03084, EC 4.2.1.10). Catalysed by 3-dehydroquinate dehydratase II: aroQ (LPV_0565).
4. 3-Dehydroshikimate => Shikimate. Shikimate + NADP+ <=> 3-Dehydroshikimate + NADPH + H+ (R02413, EC 1.1.1.25). Catalysed by shikimate dehydrogenase: aroE (LPV_3160).
5. Shikimate => Shikimate 3-phosphate. ATP + Shikimate <=> ADP + Shikimate 3-phosphate (R02412, EC 2.7.1.71). Catalysed by shikimate kinase: aroK (LPV_1069).
6. Shikimate 3-phosphate => 5-O-(1-Carboxyvinyl)-3-phosphoshikimate. Phosphoenolpyruvate + Shikimate 3-phosphate <=> Orthophosphate + 5-O-(1-Carboxyvinyl)-3-phosphoshikimate (R03460, EC 2.5.1.19). Catalysed by 3-phosphoshikimate 1-carboxyvinyltransferase: aroA (LPV_1536).
7. 5-O-(1-Carboxyvinyl)-3-phosphoshikimate => Chorismate. 5-O-(1-Carboxyvinyl)-3-phosphoshikimate <=> Chorismate + Orthophosphate (R01714, EC 4.2.3.5). Catalysed by chorismate synthase: aroC (LPV_2570).

## Tryptophan biosynthesis, chorismate => tryptophan (module M00023, complete in this genome)
1. Chorismate => Anthranilate. Chorismate + Ammonia <=> Anthranilate + Pyruvate + H2O (R00985, EC 4.1.3.27). Catalysed by anthranilate synthase component II: trpG (LPV_0962); anthranilate synthase: trpE (LPV_2001). Alternatively: Chorismate + L-Glutamine <=> Anthranilate + Pyruvate + L-Glutamate (R00986, EC 4.1.3.27). Catalysed by anthranilate synthase component II: trpG; anthranilate synthase: trpE.
2. Anthranilate => N-(5-Phospho-D-ribosyl)anthranilate. N-(5-Phospho-D-ribosyl)anthranilate + Diphosphate <=> Anthranilate + 5-Phospho-alpha-D-ribose 1-diphosphate (R01073, EC 2.4.2.18). Catalysed by anthranilate phosphoribosyltransferase: trpD (LPV_0961).
3. N-(5-Phospho-D-ribosyl)anthranilate <=> 1-(2-Carboxyphenylamino)-1-deoxy-D-ribulose 5-phosphate (R03509, EC 5.3.1.24). Catalysed by phosphoribosylanthranilate isomerase: trpF (LPV_1417).
4. 1-(2-Carboxyphenylamino)-1-deoxy-D-ribulose 5-phosphate => Indoleglycerol phosphate. 1-(2-Carboxyphenylamino)-1-deoxy-D-ribulose 5-phosphate <=> Indoleglycerol phosphate + CO2 + H2O (R03508, EC 4.1.1.48). Catalysed by indole-3-glycerol phosphate synthase: trpC (LPV_0960).
5. Indoleglycerol phosphate => L-Tryptophan. L-Serine + Indoleglycerol phosphate <=> L-Tryptophan + D-Glyceraldehyde 3-phosphate + H2O (R02722, EC 4.2.1.20). Catalysed by tryptophan synthase alpha chain: trpA (LPV_1419); tryptophan synthase beta chain: trpB (LPV_1418).

## Glycolysis, core module involving three-carbon compounds (module M00002, complete in this genome)
1. Glycerone phosphate <=> D-Glyceraldehyde 3-phosphate. D-Glyceraldehyde 3-phosphate <=> Glycerone phosphate (R01015, EC 5.3.1.1). Catalysed by triosephosphate isomerase (TIM): tpi (LPV_3143).
2. D-Glyceraldehyde 3-phosphate <=> 3-Phospho-D-glyceroyl phosphate. D-Glyceraldehyde 3-phosphate + Orthophosphate + NAD+ <=> 3-Phospho-D-glyceroyl phosphate + NADH + H+ (R01061, EC 1.2.1.12). Catalysed by glyceraldehyde 3-phosphate dehydrogenase (phosphorylating): gap (LPV_0156).
3. 3-Phospho-D-glyceroyl phosphate <=> 3-Phospho-D-glycerate. ATP + 3-Phospho-D-glycerate <=> ADP + 3-Phospho-D-glyceroyl phosphate (R01512, EC 2.7.2.3). Catalysed by phosphoglycerate kinase: pgk (LPV_0155).
4. 3-Phospho-D-glycerate <=> 2-Phospho-D-glycerate. 2-Phospho-D-glycerate <=> 3-Phospho-D-glycerate (R01518, EC 5.4.2.12). Catalysed by 2,3-bisphosphoglycerate-independent phosphoglycerate mutase: gpmI (LPV_0601).
5. 2-Phospho-D-glycerate <=> Phosphoenolpyruvate. 2-Phospho-D-glycerate <=> Phosphoenolpyruvate + H2O (R00658, EC 4.2.1.11). Catalysed by enolase 1/2/3: eno (LPV_2341).
6. Phosphoenolpyruvate => Pyruvate. ATP + Pyruvate <=> ADP + Phosphoenolpyruvate (R00200, EC 2.7.1.40). Catalysed by pyruvate kinase: pykA (LPV_0154).

## Citrate cycle, first carbon oxidation, oxaloacetate => 2-oxoglutarate (module M00010, complete in this genome)
1. Oxaloacetate + Acetyl-CoA => Citrate. Citrate + CoA <=> Acetyl-CoA + H2O + Oxaloacetate (R00351, EC 2.3.3.1, 2.3.3.5). Catalysed by citrate synthase: gltA (LPV_1532); 2-methylcitrate synthase: prpC (LPV_1662).
2. Citrate => Isocitrate. Citrate <=> cis-Aconitate + H2O (R01325, EC 4.2.1.3). Catalysed by aconitate hydratase: acnA (LPV_1954). Then: Isocitrate <=> cis-Aconitate + H2O (R01900, EC 4.2.1.3). Catalysed by aconitate hydratase: acnA. Alternatively: Citrate <=> Isocitrate (R01324, EC 4.2.1.3). Catalysed by aconitate hydratase: acnA.
3. Isocitrate => 2-Oxoglutarate. Isocitrate + NADP+ <=> Oxalosuccinate + NADPH + H+ (R01899, EC 1.1.1.42). Catalysed by isocitrate dehydrogenase: icd (LPV_0942). Then: Oxalosuccinate <=> 2-Oxoglutarate + CO2 (R00268, EC 1.1.1.42). Catalysed by isocitrate dehydrogenase: icd. Alternatively: Isocitrate + NADP+ <=> 2-Oxoglutarate + CO2 + NADPH + H+ (R00267, EC 1.1.1.42). Catalysed by isocitrate dehydrogenase: icd.

## Proline biosynthesis, glutamate => proline (module M00015, complete in this genome)
1. L-Glutamate => L-Glutamyl 5-phosphate. ATP + L-Glutamate <=> ADP + L-Glutamyl 5-phosphate (R00239, EC 2.7.2.11). Catalysed by glutamate 5-kinase: proB (LPV_1863).
2. L-Glutamyl 5-phosphate => L-Glutamate 5-semialdehyde. L-Glutamate 5-semialdehyde + Orthophosphate + NADP+ <=> L-Glutamyl 5-phosphate + NADPH + H+ (R03313, EC 1.2.1.41). Catalysed by glutamate-5-semialdehyde dehydrogenase: proA (LPV_1862).
3. L-Glutamate 5-semialdehyde => (S)-1-Pyrroline-5-carboxylate. L-Glutamate 5-semialdehyde <=> (S)-1-Pyrroline-5-carboxylate + H2O (R03314). Non-enzymatic.
4. (S)-1-Pyrroline-5-carboxylate => L-Proline. L-Proline + NADP+ <=> (S)-1-Pyrroline-5-carboxylate + NADPH + H+ (R01251, EC 1.5.1.2). Catalysed by pyrroline-5-carboxylate reductase: proC (LPV_2318).

## Arginine biosynthesis, ornithine => arginine (module M00844, complete in this genome)
1. Carbamoyl phosphate + L-Ornithine => L-Citrulline. Carbamoyl phosphate + L-Ornithine <=> Orthophosphate + L-Citrulline (R01398, EC 2.1.3.3). Catalysed by ornithine carbamoyltransferase: argF (LPV_0596).
2. L-Citrulline + L-Aspartate => N-(L-Arginino)succinate. ATP + L-Citrulline + L-Aspartate <=> AMP + Diphosphate + N-(L-Arginino)succinate (R01954, EC 6.3.4.5). Catalysed by argininosuccinate synthase: argG (LPV_0594).
3. N-(L-Arginino)succinate => L-Arginine + Fumarate. N-(L-Arginino)succinate <=> Fumarate + L-Arginine (R01086, EC 4.3.2.1). Catalysed by argininosuccinate lyase: argH (LPV_0595).

## Pentose phosphate pathway, non-oxidative phase, fructose-6P => ribose-5P (module M00007, partly present)
1. D-Fructose 6-phosphate + D-Glyceraldehyde 3-phosphate <=> D-Erythrose 4-phosphate + D-Xylulose 5-phosphate (R01067, EC 2.2.1.1). Catalysed by transketolase: tkt (LPV_0157).
2. D-Erythrose 4-phosphate + D-Fructose 6-phosphate <=> Sedoheptulose 7-phosphate + D-Glyceraldehyde 3-phosphate. Reaction R08575. No gene is listed for this step.
3. Sedoheptulose 7-phosphate + D-Glyceraldehyde 3-phosphate <=> D-Ribose 5-phosphate + D-Xylulose 5-phosphate (R01641, EC 2.2.1.1). Catalysed by transketolase: tkt.
4. D-Xylulose 5-phosphate <=> D-Ribulose 5-phosphate. D-Ribulose 5-phosphate <=> D-Xylulose 5-phosphate (R01529, EC 5.1.3.1). Catalysed by ribulose-phosphate 3-epimerase: rpe (LPV_0785).
5. D-Ribulose 5-phosphate <=> D-Ribose 5-phosphate. D-Ribose 5-phosphate <=> D-Ribulose 5-phosphate (R01056, EC 5.3.1.6). Catalysed by ribose 5-phosphate isomerase A: rpiA (LPV_0109).

## Arginine biosynthesis, glutamate => acetylcitrulline => arginine (module M00845, partly present)
1. L-Glutamate => N-Acetyl-L-glutamate. Reaction R00259. No gene is listed for this step.
2. N-Acetyl-L-glutamate => N-Acetyl-L-glutamate 5-phosphate. Reaction R02649. No gene is listed for this step.
3. N-Acetyl-L-glutamate 5-phosphate => N-Acetyl-L-glutamate 5-semialdehyde. Reaction R03443. No gene is listed for this step.
4. N-Acetyl-L-glutamate 5-semialdehyde => N-Acetylornithine. N-Acetylornithine + 2-Oxoglutarate <=> N-Acetyl-L-glutamate 5-semialdehyde + L-Glutamate (R02283, EC 2.6.1.11). Catalysed by acetylornithine/N-succinyldiaminopimelate aminotransferase: argD.
5. N-Acetylornithine + Carbamoyl phosphate => N-Acetyl-L-citrulline. Reaction R07245. No gene is listed for this step.
6. N-Acetyl-L-citrulline => L-Citrulline. N-Acetyl-L-citrulline + H2O <=> Acetate + L-Citrulline (R09107, EC 3.5.1.16). Catalysed by acetylornithine deacetylase: argE (LPV_1317).
7. L-Citrulline + L-Aspartate => N-(L-Arginino)succinate. Reaction R01954 (argG), as in step 2 of module M00844.
8. N-(L-Arginino)succinate => L-Arginine + Fumarate. Reaction R01086 (argH), as in step 3 of module M00844.

## Phenylalanine biosynthesis, chorismate => phenylpyruvate => phenylalanine (module M00024, partly present)
1. Chorismate <=> Prephenate (R01715, EC 5.4.99.5). Catalysed by chorismate mutase: LPV_2867.
2. Prephenate => Phenylpyruvate. Prephenate <=> Phenylpyruvate + H2O + CO2 (R01373, EC 4.2.1.51). Catalysed by prephenate dehydratase: LPV_2866.
3. Phenylpyruvate => L-Phenylalanine. L-Phenylalanine + 2-Oxoglutarate <=> Phenylpyruvate + L-Glutamate (R00694, EC 2.6.1.1, 2.6.1.9). Catalysed by aspartate aminotransferase: LPV_0086, aspB (LPV_2868); histidinol-phosphate aminotransferase: hisC.

## Further reactions
  L-Cystathionine => L-Homocysteine. L-Cystathionine + H2O <=> L-Homocysteine + Ammonia + Pyruvate (R01286, EC 4.4.1.13). Catalysed by cysteine-S-conjugate beta-lyase: metB (LPV_1023).
  L-Methionine => S-Adenosyl-L-methionine. Orthophosphate + Diphosphate + S-Adenosyl-L-methionine <=> ATP + L-Methionine + H2O (R00177, EC 2.5.1.6). Catalysed by S-adenosylmethionine synthetase: metK (LPV_2326).
  N-Acetylornithine => L-Ornithine. N-Acetylornithine + H2O <=> Acetate + L-Ornithine (R00669, EC 3.5.1.16). Catalysed by acetylornithine deacetylase: argE.
  O-Phospho-L-homoserine => L-Threonine. O-Phospho-L-homoserine + H2O <=> L-Threonine + Orthophosphate (R01466, EC 4.2.3.1). Catalysed by threonine synthase: thrC (LPV_1899).
  D-Fructose 6-phosphate <=> D-Fructose 1,6-bisphosphate. ATP + D-Fructose 6-phosphate <=> ADP + D-Fructose 1,6-bisphosphate (R00756, EC 2.7.1.11). Catalysed by ATP-dependent phosphofructokinase / diphosphate-dependent phosphofructokinase: pfp (LPV_2187).
  D-Fructose 1,6-bisphosphate <=> D-Glyceraldehyde 3-phosphate. D-Fructose 1,6-bisphosphate <=> Glycerone phosphate + D-Glyceraldehyde 3-phosphate (R01068, EC 4.1.2.13). Catalysed by fructose-bisphosphate aldolase, class I: alf (LPV_0572).
  3-Phosphonooxypyruvate <=> O-Phospho-L-serine. O-Phospho-L-serine + 2-Oxoglutarate <=> 3-Phosphonooxypyruvate + L-Glutamate (R04173, EC 2.6.1.52). Catalysed by phosphoserine aminotransferase: serC (LPV_1535).
  3-(4-Hydroxyphenyl)pyruvate => L-Tyrosine. L-Tyrosine + 2-Oxoglutarate <=> 3-(4-Hydroxyphenyl)pyruvate + L-Glutamate (R00734, EC 2.6.1.1, 2.6.1.9). Catalysed by aspartate aminotransferase: LPV_0086, aspB; histidinol-phosphate aminotransferase: hisC.
  L-Arogenate => L-Phenylalanine. L-Arogenate <=> L-Phenylalanine + H2O + CO2 (R00691, EC 4.2.1.51). Catalysed by prephenate dehydratase: LPV_2866.
  O-Acetyl-L-serine + Hydrogen sulfide => L-Cysteine. O-Acetyl-L-serine + Hydrogen sulfide <=> L-Cysteine + Acetate (R00897, EC 2.5.1.47). Catalysed by cysteine synthase: cysK (LPV_3334).
  D-Ribose 5-phosphate => 5-Phospho-alpha-D-ribose 1-diphosphate. ATP + D-Ribose 5-phosphate <=> AMP + 5-Phospho-alpha-D-ribose 1-diphosphate (R01049, EC 2.7.6.1). Catalysed by ribose-phosphate pyrophosphokinase: prs (LPV_0652).
  L-Aspartate <=> Oxaloacetate. L-Aspartate + 2-Oxoglutarate <=> Oxaloacetate + L-Glutamate (R00355, EC 2.6.1.1). Catalysed by aspartate aminotransferase: LPV_0086, aspB.
  L-Glutamate => L-Glutamine. ATP + L-Glutamate + Ammonia <=> ADP + Orthophosphate + L-Glutamine (R00253, EC 6.3.1.2). Catalysed by glutamine synthetase: glnA (LPV_1477), LPV_2524.
  Glycine <=> L-Serine. 5,10-Methylenetetrahydrofolate + Glycine + H2O <=> Tetrahydrofolate + L-Serine (R00945, EC 2.1.2.1). Catalysed by glycine hydroxymethyltransferase: glyA (LPV_0849).
  L-Serine => Pyruvate. L-Serine <=> Pyruvate + Ammonia (R00220, EC 4.3.1.17). Catalysed by L-serine dehydratase: sdhL (LPV_0920).
  (S)-1-Pyrroline-5-carboxylate => L-Proline. L-Proline + NAD+ <=> (S)-1-Pyrroline-5-carboxylate + NADH + H+ (R01248, EC 1.5.1.2). Catalysed by pyrroline-5-carboxylate reductase: proC.
  O-Phospho-L-serine => L-Cysteine. O-Phospho-L-serine + Hydrogen sulfide <=> L-Cysteine + Orthophosphate (R07274, EC 2.5.1.47). Catalysed by cysteine synthase: cysK.
  L-Phenylalanine => L-Tyrosine. Tetrahydrobiopterin + L-Phenylalanine + Oxygen <=> Dihydrobiopterin + L-Tyrosine + H2O (R01795, EC 1.14.16.1). Catalysed by phenylalanine-4-hydroxylase: phhA (LPV_2990).
  L-Histidinol => L-Histidine. L-Histidinol + 2 NAD+ + H2O <=> L-Histidine + 2 NADH + 2 H+ (R01158, EC 1.1.1.23). Catalysed by histidinol dehydrogenase: hisD.

## Modules complete in this genome
  Shikimate pathway, phosphoenolpyruvate + erythrose-4P => chorismate (M00022)
  Tryptophan biosynthesis, chorismate => tryptophan (M00023)
  Histidine biosynthesis, PRPP => histidine (M00026)
  Citrate cycle, first carbon oxidation, oxaloacetate => 2-oxoglutarate (M00010)
  Glycolysis, core module involving three-carbon compounds (M00002)
  PRPP biosynthesis, ribose-5P => PRPP (M00005)
  Proline biosynthesis, glutamate => proline (M00015)
  Lysine biosynthesis, succinyl-DAP pathway, aspartate => lysine (M00016)
  Arginine biosynthesis, ornithine => arginine (M00844)
